Propanoate metabolism in Homo sapiens
Subsystem of blankName (saracardoso/Metabolic_Models), a genome-scale metabolic model of Homo sapiens. It holds 21 reactions and 45 genes.

- ATP + CoA + propanoate → AMP + PPi + propanoyl-CoA in the cytosol. MAR00153 (EC 6.2.1.17, 6.2.1.1, 3.1.2.2), encoded by ACSS3 or ACSS2 or ACSS1. PMID 11013297, 11013297, 10843999, 11150295, 1924964, 2009071, 7341659. Closed in the default model.
- AMP + H+ + propanoyl-CoA → CoA + propinol adenylate in the cytosol. MAR04331 (EC 6.2.1.17, 6.2.1.1), encoded by ACSS3 or ACSS2 or ACSS1. PMID 10843999, 1924964, 2009071, 2884217, 7341659. Closed in the default model.
- H2O + OAA + propanoyl-CoA → 2-methylcitrate + CoA + H+ in the cytosol. MAR08078, no gene assigned.
- 2-oxobutyrate + CoA + NAD+ → CO2 + NADH + propanoyl-CoA in the mitochondria. MAR03800 (EC 1.2.7.2), encoded by BCKDHB and DLD and DBT and BCKDHA. PMID 2649080, 283398, 3718468, 9381974.
- FAD + propanoyl-CoA → acrylyl-CoA + FADH2 in the mitochondria. MAR03212 (EC 1.3.99.3), encoded by ACAD10 or ACADM or ACADS or ACAD8 or ACAD9 or ACADSB or ACAD11.
- AMP + PPi + propanoyl-CoA → ATP + CoA + propanoate in the mitochondria. MAR03797 (EC 6.2.1.17), encoded by ACSS3 or ACSS2 or ACSS1. PMID 10843999, 11150295, 1924964, 2009071, 7341659. Closed in the default model.
- ATP + H+ + propanoate → PPi + propinol adenylate in the mitochondria. MAR04460 (EC 6.2.1.1, 6.2.1.17), encoded by ACSS3 or ACSS2 or ACSS1. PMID 10843999, 1924964, 2009071, 2884217, 7341659. Closed in the default model.
- 2 propanoyl-CoA ⇌ CoA + 2-Methyl-3-Oxo-Valeryl Coenzyme A in the mitochondria. Formation of 2-Methyl-3-Oxo-Valeryl Coa (EC 2.3.1.9), encoded by ACAT1.
- H2O + 2-Methyl-3-Oxo-Valeryl Coenzyme A → CoA + H+ + 2-Methyl-3-Oxo-Valerate in the mitochondria. Formation of 2-Methyl-3-Oxo-Valerate, no gene assigned.
- H+ + malonyl-CoA → acetyl-CoA + CO2 in the cytosol. MAR04105 (EC 4.1.1.9), encoded by MLYCD. PMID 101148, 10455107, 15003260, 4180063, 4731972, 5578610, 9869665. Closed in the default model.
- H+ + malonyl-CoA → acetyl-CoA + CO2 in the mitochondria. MAR04106 (EC 4.1.1.9), encoded by MLYCD. PMID 101148, 10455107, 15003260, 4180063, 4731972, 5578610, 9869665. Closed in the default model.
- H+ + malonyl-CoA → acetyl-CoA + CO2 in the peroxisome. MAR04107 (EC 4.1.1.9), encoded by MLYCD. PMID 101148, 10455107, 15003260, 4180063, 4731972, 5578610, 9869665. Closed in the default model.
- ATP + H+ + propanoate → PPi + propinol adenylate in the cytosol. MAR04459 (EC 6.2.1.1, 6.2.1.17), encoded by ACSS3 or ACSS2 or ACSS1. PMID 10843999, 1924964, 2009071, 2884217, 7341659. Closed in the default model.
- acetoacetate + H+ → acetone + CO2 in the mitochondria. MAR04464 (EC 4.1.1.4), no gene assigned. PMID 4076528, 4624981, 963888.
- 3-hydroxypropionyl-CoA + H2O → CoA + H+ + hydracrylate in the mitochondria. MAR04741 (EC 3.1.2.4), encoded by HIBCH. PMID 10989434, 8188708, 8824301.
- hydracrylate + NAD+ → 3-oxopropanoate + H+ + NADH in the mitochondria. MAR04497 (EC 1.1.1.59), encoded by DHCR24. PMID 13672942. Closed in the default model.
- 3-oxopropanoate + CoA + NAD+ → acetyl-CoA + CO2 + NADH in the mitochondria. MAR04282 (EC 1.2.1.18, 1.2.1.27), encoded by ALDH6A1. PMID 10989432, 1527093, 2768248, 4285894. Closed in the default model.
- 2 H+ + malonyl-CoA + NADPH → H2O + NADP+ + 3-oxopropionyl-CoA in the mitochondria. MAR09803, no gene assigned. Closed in the default model.
- 3-hydroxypropionyl-CoA + NADP+ → H+ + NADPH + 3-oxopropionyl-CoA in the mitochondria. MAR09804 (EC 1.1.1.-), encoded by HSD17B14 or HSD3B7 or DHRS2 or HTATIP2 or RDH10 or MDH1B or RDH12 or CBR4 or CTBP1 or RDH13 or BDH2 or HSD11B1L or SDR9C7 or SDR16C5 or HSD11B2 or SDR42E2 or SDR42E1 or WWOX or AKR1C1 or ADH5 or AKR1B10 or HSD17B11 or AKR1C4 or HSD17B8 or AKR1B15 or RDH14. Closed in the default model.
- ATP + CoA + propanoate → ADP + Pi + propanoyl-CoA in the cytosol. Acetate Coenzyme A Ligase (ADP-Forming) (EC 6.2.1.13), encoded by ACSS2. PMID 10843999. Closed in the default model.
- H+ + NADH + 2-Methyl-3-Oxo-Valerate ⇌ NAD+ + 2-Methyl-3-Hydroxy-Valerate in the cytosol. Formation of 2-Methyl-3-Hydroxy-Valerate, no gene assigned.